One subsystem of Lactobacillus fructivorans strain ATCC 27394 (Tjmoutinho/Lactobacillus), a genome-scale metabolic model of Fructilactobacillus fructivorans: 9 reactions and 9 genes.
The model file names no subsystems; reactions are grouped by the subsystem or pathway that their identifiers have in BiGG, VMH, KEGG or MetaCyc, so a group may be only a fragment of its pathway.

1. ATP:(R)-mevalonate 5-phosphotransferase, EC 2.7.1.36
   ATP + Mevalonic acid ⇌ ADP + H+ + 5-phosphomevalonate  (cytosol)
   Genes: 1614_._11_._peg_._263 or 1614_._11_._peg_._785

2. ATP:(R)-5-phosphomevalonate phosphotransferase, EC 2.7.4.2
   ATP + H+ + 5-phosphomevalonate ⇌ ADP + 5-diphosphomevalonate  (cytosol)
   Genes: 1614_._11_._peg_._261

3. ATP:(R)-5-diphosphomevalonate carboxy-lyase (adding ATP; isopentenyl-diphosphate-forming), EC 4.1.1.33
   ATP + 5-diphosphomevalonate → ADP + Phosphate + CO2 + Isopentenyldiphosphate  (cytosol)
   Genes: 1614_._11_._peg_._262

4. trans,trans-Farnesyl-diphosphate:isopentenyl-diphosphate farnesyltranstransferase, EC 2.5.1.29
   Isopentenyldiphosphate + Farnesyldiphosphate → PPi + H+ + Geranylgeranyl diphosphate  (cytosol)
   Genes: 1614_._11_._peg_._665

5. Isopentenyl-diphosphate delta3-delta2-isomerase, EC 5.3.3.2
   Isopentenyldiphosphate ⇌ DMAPP  (cytosol)
   Genes: 1614_._11_._peg_._260

6. Dimethylallyl-diphosphate:isopentenyl-diphosphate, EC 2.5.1.1
   Isopentenyldiphosphate + DMAPP → PPi + H+ + Geranyldiphosphate  (cytosol)
   Genes: 1614_._11_._peg_._225

7. Geranyl-diphosphate:isopentenyl-diphosphate geranyltrans-transferase, EC 2.5.1.10
   Isopentenyldiphosphate + Geranyldiphosphate → PPi + H+ + Farnesyldiphosphate  (cytosol)
   Genes: 1614_._11_._peg_._225 or 1614_._11_._peg_._225

8. Undecaprenyl diphosphate synthase, EC 2.5.1.31
   8 Isopentenyldiphosphate + Farnesyldiphosphate ⇌ 8 PPi + 8 H+ + Bactoprenyl diphosphate  (cytosol)
   Genes: 1614_._11_._peg_._386

9. (R)-Mevalonate:NAD+ oxidoreductase (CoA-acetylating), EC 1.1.1.88
   2 NAD + CoA + Mevalonic acid ⇌ 2 NADH + 2 H+ + HMG-CoA  (cytosol)
   Genes: 1614_._11_._peg_._1246

Subsystem: Terpenoid backbone biosynthesis